One subsystem of Path2Models BMID000000140595, a genome-scale metabolic model of Desulfovibrio vulgaris (strain Miyazaki F / DSM 19637): 6 reactions and 11 genes.
The model assigns no subsystems; reactions are grouped by the KEGG pathway of their KEGG reaction, so a group may be only a fragment of its pathway. Arrows are two-way because the pipeline did not curate directions.

- H(+) + ADP + phosphate + UDP-N-acetylmuramoyl-L-alanyl-D-glutamate(4-) <-> UDP-N-acetylmuramoyl-L-alaninate(3-) + ATP + D-glutamate in the intracellular. UDP-N-acetylmuramoyl-L-alanine:D-glutamate ligase(ADP-forming) (EC 6.3.2.9), encoded by DvMF_0958.
- L-glutamate <-> D-glutamate in the intracellular. glutamate racemase (EC 5.1.1.3), encoded by DvMF_2810.
- H(+) + UDP-N-acetylmuramoyl-L-alaninate(3-) + ADP + phosphate <-> ATP + L-alanine zwitterion + UDP-N-acetyl-alpha-D-muramate in the intracellular. UDP-N-acetylmuramate:L-alanine ligase (ADP-forming) (EC 6.3.2.8), encoded by DvMF_0955.
- H2O + L-glutamine zwitterion <-> NH4(+) + L-glutamate in the intracellular. L-Glutamine amidohydrolase (EC 1.4.1.13, 1.4.7.1, 3.5.1.2, 3.5.1.38, 4.3.3.6, 6.3.5.4, 6.3.5.5), encoded by DvMF_1590 or DvMF_2099.
- H2O + NAD(+) + L-glutamate <-> H(+) + NADH(2-) + NH4(+) + 2-oxoglutarate in the intracellular. L-glutamate:NAD+ oxidoreductase (deaminating) (EC 1.4.1.2, 1.4.1.3, 1.4.1.4), encoded by DvMF_1346 or DvMF_0446 or DvMF_0938 or DvMF_2204 or DvMF_2388 or DvMF_2889.
- H2O + NADP(+) + L-glutamate <-> H(+) + NH4(+) + 2-oxoglutarate + NADPH in the intracellular. L-Glutamate:NADP+ oxidoreductase (deaminating) (EC 1.4.1.13, 1.4.1.2, 1.4.1.3, 1.4.1.4), encoded by DvMF_0446 or DvMF_0938 or DvMF_1346 or DvMF_2204 or DvMF_2388 or DvMF_2889.

Genes: DvMF_1346, DvMF_0446, DvMF_0938, DvMF_2204, DvMF_2388, DvMF_2889, DvMF_0955, DvMF_0958, DvMF_2810, DvMF_1590, DvMF_2099

Subsystem: D-Glutamine and D-glutamate metabolism